AGORA2 Enterococcus faecium E1133: genome-scale metabolic model of Enterococcus faecium E1133 (version 2.01)
AGORA2 reconstructs the metabolism of human-associated microbes: drafts from KBase/ModelSEED refined with the DEMETER pipeline (Heinken et al. 2023, PMID 36658342).

The model has 1091 reactions, 965 metabolites and 780 genes. Metabolites by compartment: cytosol 815, extracellular space 150.

Subsystems (reactions, genes):
- Exchange/demand reaction: 163, 118
- Transport, extracellular: 158, 194
- Glycerophospholipid metabolism: 112, 21
- Fatty acid synthesis: 101, 6
- Nucleotide interconversion: 58, 32
- Cell wall biosynthesis: 57, 26
- Glycolysis/gluconeogenesis: 29, 40
- Pentose phosphate pathway: 24, 23
- Pyrimidine synthesis: 22, 16
- Ubiquinone and other terpenoid-quinone biosynthesis: 19, 3
- Pyruvate metabolism: 18, 22
- Peptide metabolism: 18, 3
- Fructose and mannose metabolism: 13, 12
- Arginine and proline metabolism: 12, 13
- Pentose and glucuronate interconversions: 12, 14
- Methionine and cysteine metabolism: 12, 18
- Terpenoid backbone biosynthesis: 12, 5
- Aminosugar metabolism: 11, 11
- CoA synthesis: 11, 11
- Purine synthesis: 11, 12
- Phenylalanine metabolism: 11, 14
- Folate metabolism: 11, 14
- Galactose metabolism: 10, 10
- NAD metabolism: 10, 8
- Inositol phosphate metabolism: 9, 7
- Valine, leucine, and isoleucine metabolism: 9, 5
- Starch and sucrose metabolism: 9, 11
- Glycine, serine, alanine, and threonine metabolism: 8, 7
- Lysine metabolism: 7, 7
- Purine catabolism: 7, 6
- Plant polysaccharide degradation: 7, 3
- Pyrimidine catabolism: 7, 6
- Citric acid cycle: 7, 6
- Vitamin B12 metabolism: 6, 0
- Alanine and aspartate metabolism: 6, 8
- Reactions with no subsystem: 6, 6
- Tyrosine metabolism: 5, 8
- Glutamate metabolism: 5, 5
- Squalene and cholesterol synthesis: 5, 5
- Thiamine metabolism: 5, 7
- Propanoate metabolism: 4, 4
- Nucleotide salvage pathway: 4, 4
- Glutathione metabolism: 4, 5
- Drug metabolism: 4, 2
- Cholesterol metabolism: 4, 4
- Vitamin B6 metabolism: 4, 4
- Vitamin B2 metabolism: 4, 7
- Bile acid metabolism: 4, 3
- Glyoxylate and dicarboxylate metabolism: 3, 2
- ROS detoxification: 3, 3
- Benzoate degradation: 2, 2
- Butanoate metabolism: 2, 1
- Fatty acid oxidation: 2, 4
- Nucleotide sugar metabolism: 2, 3
- Urea cycle: 2, 1
- Others: 2, 5
- Methane metabolism: 1, 1
- Phosphonate and phosphinate metabolism: 1, 1
- Ascorbate and aldarate metabolism: 1, 1
- Beta-alanine metabolism: 1, 1
- Biotin metabolism: 1, 3
- Heme synthesis: 1, 1
- Heparan sulfate degradation: 1, 2
- tRNA Charging: 1, 1
- Miscellaneous: 1, 0
- Histidine metabolism: 1, 3
- Selenoamino acid metabolism: 1, 1
- Biosynthesis of siderophore group nonribosomal peptides: 1, 2
- Aminophosphonate metabolism: 1, 2
- Oxidative phosphorylation: 1, 1
- Lipoate metabolism: 1, 1
- Lipopolysaccharide biosynthesis: 1, 1
- Sulfur metabolism: 1, 2
- Unassigned: 1, 3